Lactobacillus salivarius GJ-24 (Tjmoutinho/Lactobacillus): Purine metabolism
Organism: Ligilactobacillus salivarius
43 reactions and 34 genes.
The model file names no subsystems; reactions are grouped by the subsystem or pathway that their identifiers have in BiGG, VMH, KEGG or MetaCyc, so a group may be only a fragment of its pathway.

- H2O + ATP -> ADP + Phosphate + H+ in the cytosol. ATP phosphohydrolase (protein-secreting) (EC 3.6.1.15, 3.6.1.3, 3.6.1.5), encoded by 1041521_._3_._peg_._27 or 1041521_._3_._peg_._588.
- H2O + Guanosine 3',5'-bis(diphosphate) -> PPi + GDP in the cytosol. guanosine-3',5'-bis(diphosphate) 3'-diphosphohydrolase (EC 3.1.7.2), encoded by 1041521_._3_._peg_._1145.
- ATP + AMP + H+ <-> 2 ADP in the cytosol. ATP:AMP phosphotransferase (EC 2.7.4.3), encoded by 1041521_._3_._peg_._573.
- GTP + trdrd -> H2O + dGTP + trdox in the cytosol. 2'-Deoxyguanosine 5'-triphosphate:oxydized-thioredoxin 2'-oxidoreductase (EC 1.17.4.2), encoded by 1041521_._3_._peg_._673.
- ATP + dGDP <-> ADP + dGTP in the cytosol. ATP:dGDP phosphotransferase (EC 2.7.4.6), encoded by 1041521_._3_._peg_._1763.
- ATP + Deoxyguanosine <-> ADP + H+ + dGMP in the cytosol. ATP:deoxyguanosine 5'-phosphotransferase (EC 2.7.1.113), encoded by ((1041521_._3_._peg_._1367 or 1041521_._3_._peg_._340) and (1041521_._3_._peg_._1367 or 1041521_._3_._peg_._340)) or (1041521_._3_._peg_._1367 or 1041521_._3_._peg_._340).
- ATP + H+ + dGMP <-> ADP + dGDP in the cytosol. ATP:(d)GMP phosphotransferase (EC 2.7.4.12, 2.7.4.8), encoded by 1041521_._3_._peg_._1277 or 1041521_._3_._peg_._1277.
- H2O + Adenosine <-> D-Ribose + Adenine in the cytosol. Adenosine ribohydrolase (EC 3.2.2.1, 3.2.2.7, 3.2.2.8), encoded by 1041521_._3_._peg_._1149.
- H2O + Xanthosine <-> D-Ribose + XAN in the cytosol. Xanthosine ribohydrolase (EC 3.2.2.1, 3.2.2.8), encoded by 1041521_._3_._peg_._1149.
- H2O + Inosine <-> D-Ribose + HYXN in the cytosol. Inosine ribohydrolase (EC 3.2.2.1, 3.2.2.2, 3.2.2.8), encoded by 1041521_._3_._peg_._1149.
- H2O + Guanosine <-> D-Ribose + Guanine in the cytosol. Guanosine ribohydrolase (EC 3.2.2.1, 3.2.2.8), encoded by 1041521_._3_._peg_._1149.
- PRPP + Guanine -> PPi + H+ + GMP in the cytosol. GMP:diphosphate 5-phospho-alpha-D-ribosyltransferase (EC 2.4.2.22, 2.4.2.7, 2.4.2.8), encoded by 1041521_._3_._peg_._613.
- NADPH + 2 H+ + GMP -> NADP + NH3 + IMP in the cytosol. inosine-5'-phosphate:NADP+ oxidoreductase (aminating) (EC 1.6.6.8, 1.7.1.7), encoded by 1041521_._3_._peg_._850.
- GTP + L-Aspartate + IMP -> Phosphate + GDP + 2 H+ + Adenylosuccinate in the cytosol. IMP:L-aspartate ligase (GDP-forming) (EC 6.3.4.4), encoded by 1041521_._3_._peg_._277.
- Adenylosuccinate <-> AMP + Fumarate in the cytosol. N6-(1,2-dicarboxyethyl)AMP AMP-lyase (fumarate-forming) (EC 4.3.2.2), encoded by 1041521_._3_._peg_._1364 or 1041521_._3_._peg_._1364.
- SAICAR <-> H+ + Fumarate + AICAR in the cytosol. 1-(5'-Phosphoribosyl)-5-amino-4-(N-succinocarboxamide)-imidazole AMP-lyase (EC 4.3.2.2), encoded by 1041521_._3_._peg_._1364 or 1041521_._3_._peg_._1364.
- 10-Formyltetrahydrofolate + AICAR <-> Tetrahydrofolate + FAICAR in the cytosol. 10-Formyltetrahydrofolate:5'-phosphoribosyl-5-amino-4-imidazolecarboxamide formyltransferase (EC 2.1.2.3), encoded by 1041521_._3_._peg_._1215 and 1041521_._3_._peg_._1215.
- 10-Formyltetrahydrofolate + GAR <-> H+ + Tetrahydrofolate + N-Formyl-GAR in the cytosol. 10-Formyltetrahydrofolate:5'-phosphoribosylglycinamide formyltransferase (EC 2.1.2.2), encoded by 1041521_._3_._peg_._1216 or 1041521_._3_._peg_._1216.
- H2O + ATP + L-Glutamine + N-Formyl-GAR -> ADP + Phosphate + L-Glutamate + H+ + 5'-Phosphoribosylformylglycinamidine in the cytosol. 5'-Phosphoribosylformylglycinamide:L-glutamine amido-ligase (ADP-forming) (EC 6.3.5.3), encoded by 1041521_._3_._peg_._1219 and 1041521_._3_._peg_._1220 and 1041521_._3_._peg_._1221.
- ATP + 5'-Phosphoribosylformylglycinamidine <-> ADP + Phosphate + H+ + AIR in the cytosol. 2-(Formamido)-N1-(5-phosphoribosyl)acetamidine cyclo-ligase (ADP-forming) (EC 6.3.3.1), encoded by 1041521_._3_._peg_._1217 or 1041521_._3_._peg_._1217.
- H2O + IMP <-> FAICAR in the cytosol. IMP 1,2-hydrolase (decyclizing) (EC 2.1.2.3, 3.5.4.10), encoded by 1041521_._3_._peg_._1215 and 1041521_._3_._peg_._1215.
- H2O + NAD + IMP <-> NADH + H+ + XMP in the cytosol. IMP:NAD+ oxidoreductase (EC 1.1.1.205), encoded by 1041521_._3_._peg_._535.
- ATP + H+ + GMP <-> ADP + GDP in the cytosol. ATP:GMP phosphotransferase (EC 2.7.4.8), encoded by 1041521_._3_._peg_._1277 or 1041521_._3_._peg_._1277.
- PRPP + HYXN -> PPi + H+ + IMP in the cytosol. IMP:diphosphate phospho-D-ribosyltransferase (EC 2.4.2.8), encoded by 1041521_._3_._peg_._613.
- PRPP + XAN -> PPi + H+ + XMP in the cytosol. XMP:pyrophosphate phosphoribosyltransferase (EC 2.4.2.22, 2.4.2.8), encoded by 1041521_._3_._peg_._613 or 1041521_._3_._peg_._695.
- H2O + H+ + Adenine -> NH3 + HYXN in the cytosol. Adenine aminohydrolase (EC 3.5.4.2), encoded by 1041521_._3_._peg_._1042.
- PRPP + Adenine -> PPi + AMP + H+ in the cytosol. AMP:diphosphate phospho-D-ribosyltransferase (EC 2.4.2.7, 2.4.2.8), encoded by 1041521_._3_._peg_._905.
- H2O + L-Glutamine + PRPP -> PPi + L-Glutamate + H+ + 5-Phosphoribosylamine in the cytosol. 5-phosphoribosylamine:diphosphate phospho-alpha-D-ribosyltransferase (glutamate-amidating) (EC 2.4.2.14), encoded by 1041521_._3_._peg_._1218.
- ATP + Glycine + 5-Phosphoribosylamine -> ADP + Phosphate + H+ + GAR in the cytosol. 5-Phospho-D-ribosylamine:glycine ligase (ADP-forming) (EC 6.3.4.13), encoded by 1041521_._3_._peg_._1214.
- ATP + GDP <-> ADP + GTP in the cytosol. ATP:GDP phosphotransferase (EC 2.7.4.6), encoded by 1041521_._3_._peg_._1763.
- ATP + L-Aspartate + 5'-Phosphoribosyl-4-carboxy-5-aminoimidazole -> ADP + Phosphate + H+ + SAICAR in the cytosol. 1-(5-Phosphoribosyl)-5-amino-4-carboxyimidazole:L-aspartate ligase (ADP-forming) (EC 6.3.2.6), encoded by 1041521_._3_._peg_._1222 or 1041521_._3_._peg_._1217.
- ATP + IDP <-> ADP + ITP in the cytosol. ATP:IDP phosphotransferase (EC 2.7.4.6), encoded by 1041521_._3_._peg_._1763.
- H2O + ADPribose -> AMP + 2 H+ + ribose-5-phosphate in the cytosol. ADPribose ribophosphohydrolase (EC 3.6.1.-, 3.6.1.13, 3.6.1.21), encoded by 1041521_._3_._peg_._1107.
- ATP + Deoxyadenosine <-> ADP + H+ + dAMP in the cytosol. ATP:deoxyadenosine 5'-phosphotransferase (EC 2.7.1.76), encoded by (1041521_._3_._peg_._1367 or 1041521_._3_._peg_._340) and (1041521_._3_._peg_._1367 or 1041521_._3_._peg_._340).
- ATP + H+ + dAMP <-> ADP + dADP in the cytosol. ATP:dAMP phosphotransferase (EC 2.7.4.11, 2.7.4.3), encoded by 1041521_._3_._peg_._573.
- ATP + dADP <-> ADP + dATP in the cytosol. ATP:dADP phosphotransferase (EC 2.7.4.6), encoded by 1041521_._3_._peg_._1763.
- ADP + trdrd -> H2O + dADP + trdox in the cytosol. 2'-Deoxyadenosine 5'-diphosphate:oxidized-thioredoxin 2'-oxidoreductase (EC 1.17.4.1), encoded by 1041521_._3_._peg_._771 and 1041521_._3_._peg_._772 and 1041521_._3_._peg_._773.
- ATP + GTP <-> AMP + 2 H+ + Guanosine 5'-triphosphate,3'-diphosphate in the cytosol. ATP:GTP 3'-diphosphotransferase (EC 2.7.6.5), encoded by 1041521_._3_._peg_._1145 or 1041521_._3_._peg_._699.
- ATP + Adenosine <-> ADP + AMP + H+ in the cytosol. ATP:adenosine 5'-phosphotransferase (EC 2.7.1.20, 2.7.1.74), encoded by 1041521_._3_._peg_._1455.
- GDP + trdrd -> H2O + dGDP + trdox in the cytosol. 2'-Deoxyguanosine 5'-diphosphate:oxidized-thioredoxin 2'-oxidoreductase (EC 1.17.4.1), encoded by 1041521_._3_._peg_._771 and 1041521_._3_._peg_._772 and 1041521_._3_._peg_._773.
- H2O + 5-Hydroxyisourate -> H+ + 5-Hydroxy-2-oxo-4-ureido-2,5-dihydro-1H-imidazole-5-carboxylate in the cytosol. 5-Hydroxyisourate amidohydrolase (EC 3.5.2.17), encoded by 1041521_._3_._peg_._55.
- 5-Hydroxy-2-oxo-4-ureido-2,5-dihydro-1H-imidazole-5-carboxylate -> CO2 + (R)-Allantoin in the cytosol. rxn04457, no gene assigned.
- ATP + trdrd -> H2O + dATP + trdox in the cytosol. 2'-Deoxyadenosine 5'-triphosphate:oxydized-thioredoxin 2'-oxidoreductase (EC 1.17.4.2), encoded by 1041521_._3_._peg_._673.

Genes: 1041521_._3_._peg_._613, 1041521_._3_._peg_._27, 1041521_._3_._peg_._588, 1041521_._3_._peg_._1364, 1041521_._3_._peg_._1145, 1041521_._3_._peg_._850, 1041521_._3_._peg_._573, 1041521_._3_._peg_._1042, 1041521_._3_._peg_._673, 1041521_._3_._peg_._1367, 1041521_._3_._peg_._340, 1041521_._3_._peg_._1149, 1041521_._3_._peg_._905, 1041521_._3_._peg_._1218, 1041521_._3_._peg_._1763, 1041521_._3_._peg_._277, 1041521_._3_._peg_._1277, 1041521_._3_._peg_._1222, 1041521_._3_._peg_._1217, 1041521_._3_._peg_._695, 1041521_._3_._peg_._1215, 1041521_._3_._peg_._1107, 1041521_._3_._peg_._1214, 1041521_._3_._peg_._771, 1041521_._3_._peg_._772, 1041521_._3_._peg_._773, 1041521_._3_._peg_._699, 1041521_._3_._peg_._535, 1041521_._3_._peg_._1219, 1041521_._3_._peg_._1220, 1041521_._3_._peg_._1221, 1041521_._3_._peg_._1455, 1041521_._3_._peg_._55, 1041521_._3_._peg_._1216